One subsystem of AGORA2 Streptococcus mutans TCI 145, a genome-scale metabolic model of Streptococcus mutans TCI 145, version 2.01: 23 reactions and 27 genes.

- 5-Deoxyadenosine + Water -> 5-deoxyribose + Adenine in the cytosol. 5-deoxyadenosine nuclosidase, no gene assigned.
- N(2)-acetyl-L-ornithine + 2-Oxoglutarate <-> 2-acetamido-5-oxopentanoate + L-glutamate in the cytosol. acetylornithine transaminase (EC 2.6.1.11), encoded by WP_002267135.1 or K7A_RS0103000.
- ATP + L-glutamate -> ADP + L-Glutamate 5-phosphate in the cytosol. glutamate 5-kinase (EC 2.7.2.11), encoded by proB or K7A_RS0101995.
- L-Glutamate 5-phosphate + proton + Nicotinamide adenine dinucleotide phosphate - reduced <-> L-Glutamate 5-semialdehyde + Nicotinamide adenine dinucleotide phosphate + hydrogenphosphate in the cytosol. Glutamate-5-semialdehyde dehydrogenase, reversible (EC 1.2.1.41), encoded by K7A_RS0102000.
- N(2)-acetyl-L-ornithine + L-glutamate <-> N-acetyl-L-glutamate(2-) + Ornithine in the cytosol. ornithine transacetylase (EC 2.3.1.35), encoded by K7A_RS0102990.
- N-acetyl-L-glutamate(2-) + ATP -> N-acetyl-L-gamma-glutamyl phosphate(3-) + ADP in the cytosol. acetylglutamate kinase (EC 2.7.2.8), encoded by (WP_002264207.1 or K7A_RS0102995) or (K7A_RS0102995 or WP_002264207.1).
- 4-Aminobutanoate + L-arginine <-> 4-Guanidinobutanoate + Ornithine in the cytosol. L-Arginine:glycine amidinotransferase, encoded by K7A_RS0102195.
- S-Adenosyl-L-methionine + proton -> S-Adenosylmethioninamine + Carbon dioxide in the cytosol. Adenosylmethionine Decarboxylase (EC 4.1.1.50), no gene assigned.
- agmatinium(2+) + Water -> N-Carbamoylputrescine + Ammonium in the cytosol. Agmantine deiminase (EC 3.5.3.12), encoded by WP_002273609.1 or K7A_RS0101140.
- 4-Guanidinobutanamide + Water -> 4-Guanidinobutanoate + Ammonium in the cytosol. amidase (EC 3.5.1.4), encoded by K7A_RS0108515.
- Water + 2-Phenylacetamide -> Ammonium + phenylacetate in the cytosol. amidase (EC 3.5.1.4), encoded by K7A_RS0108515.
- Acetamide + Water -> Acetate + Ammonium in the cytosol. amidase (EC 3.5.1.4), encoded by K7A_RS0108515.
- Acrylamide + Water -> acrylate + Ammonium in the cytosol. amidase (EC 3.5.1.4), encoded by K7A_RS0108515.
- ATP + Carbon dioxide + Ammonium <-> ADP + Carbamoyl phosphate + 2 proton in the cytosol. Carbamate kinase (EC 2.7.2.2), encoded by arcC or K7A_RS0101145.
- N(2)-acetyl-L-ornithine + Carbamoyl phosphate -> N-Acetyl-L-citrulline + hydrogenphosphate in the cytosol. N-acetylornithine carbamoyltransferase (EC 2.1.3.9), encoded by K7A_RS0101260 or WP_002274399.1.
- 2-Oxoglutarate + erythro-4-hydroxy-L-glutamate(1-) -> 4-hydroxy-2-oxoglutarate(2-) + L-glutamate in the cytosol. L-Erythro-4-Hydroxyglutamate:2-Oxoglutarate Aminotransferase (EC 2.6.1.1), encoded by K7A_RS0103615 or K7A_RS0105880 or K7A_RS0102870 or WP_002278564.1.
- gamma-glutamyl-gamma-butyraldehyde + Water + Nicotinamide adenine dinucleotide phosphate <-> gamma-glutamyl-gamma aminobutyric acid + 2 proton + Nicotinamide adenine dinucleotide phosphate - reduced in the cytosol. gamma-glutamyl-gamma aminobutyric acid dehydrogenase (EC 1.2.1.-), encoded by I6L88_RS04405 or K7A_RS0104390.
- gamma-glutamyl-gamma-butyraldehyde + Water + Nicotinamide adenine dinucleotide <-> gamma-glutamyl-gamma aminobutyric acid + 2 proton + Nicotinamide adenine dinucleotide - reduced in the cytosol. Gamma-glutamyl-gamma aminobutyric acid dehydrogenase, NAD (EC 1.2.1.-), encoded by K7A_RS0104390 or I6L88_RS04405.
- 5-Methylthioadenosine + Water -> 5-Methylthio-D-ribose + Adenine in the cytosol. methylthioadenosine nucleosidase (EC 3.2.2.16), encoded by K7A_RS0107220 and K7A_RS0107220.
- Nicotinamide adenine dinucleotide phosphate + L-proline <-> 1-Pyrroline-5-carboxylate + 2 proton + Nicotinamide adenine dinucleotide phosphate - reduced in the cytosol. L-ProlineNADP+ 5-oxidoreductase (EC 1.5.1.2), encoded by K7A_RS0108680 or proC.
- Nicotinamide adenine dinucleotide + L-proline -> 1-Pyrroline-5-carboxylate + 2 proton + Nicotinamide adenine dinucleotide - reduced in the cytosol. L-ProlineNAD+ 5-Oxidoreductase (EC 1.5.1.2, 1.5.99.8), encoded by K7A_RS0108680 or proC.
- Putrescine + Spermidine <-> trimethylenediaminium + Homospermidine in the cytosol. Spermidine:putrescine 4-aminobutyltransferase, encoded by WP_002273608.1 or K7A_RS0107430.
- 2 Putrescine <-> Homospermidine + Ammonium in the cytosol. Putrescine:putrescine 4-aminobutyltransferase (ammonia-forming), encoded by WP_002273608.1 or K7A_RS0107430.

Genes: WP_002264207.1, K7A_RS0102995, K7A_RS0101260, WP_002274399.1, WP_002267135.1, K7A_RS0103000, WP_002273609.1, K7A_RS0101140, K7A_RS0108515, K7A_RS0102195, arcC, K7A_RS0101145, K7A_RS0103615, K7A_RS0105880, K7A_RS0102870, WP_002278564.1, K7A_RS0102000, I6L88_RS04405, K7A_RS0104390, proB, K7A_RS0101995, K7A_RS0107220, K7A_RS0102990, K7A_RS0108680, proC, WP_002273608.1, K7A_RS0107430

Subsystem: Arginine and proline metabolism